One subsystem of SRR9275034.asm1 (Gibbons-Lab/2021_microbiome_course_data), a genome-scale metabolic model of an organism or community that the file does not name: 5 reactions and 3 genes.
The model file names no subsystems; reactions are grouped by the subsystem or pathway that their identifiers have in BiGG, VMH, KEGG or MetaCyc, so a group may be only a fragment of its pathway.

1. Dihydrofolate:NAD+ oxidoreductase, EC 1.5.1.3
   Folate + H+ + NADH => 7,8-Dihydrofolate + NAD+  (cytosol)
   Genes: k141_34_1

2. Dihydroneopterin aldolase
   Dihydroneopterin => 2 Amino 4 hydroxy 6 hydroxymethyl 7 8 dihydropteridine + Glycolaldehyde  (cytosol)
   Genes: k141_34_15

3. Dihydropteroate synthase
   2 Amino 4 hydroxy 6 hydroxymethyl 7 8 dihydropteridine + 4-Aminobenzoate => Dihydropteroate + H2O  (cytosol)
   Genes: k141_34_14

4. 5,6,7,8-Tetrahydrofolate:NAD+ oxidoreductase, EC 1.5.1.3
   Folate + 2 H+ + 2 NADH => 2 NAD+ + 5,6,7,8-Tetrahydrofolate  (cytosol)
   Genes: k141_34_1

5. 5,6,7,8-Tetrahydrofolate:NADP+ oxidoreductase, EC 1.5.1.3
   Folate + 2 H+ + 2 NADPH => 2 NADP+ + 5,6,7,8-Tetrahydrofolate  (cytosol)
   Genes: k141_34_1

Genes: k141_34_1, k141_34_15, k141_34_14

Subsystem: Folate biosynthesis